iNP636_Coleaginosus_ATCC20509 (nhungpham1707/Cutaneo_GEM), a genome-scale metabolic model of Yarrowia lipolytica CLIB122: subsystems with one or two reactions
The model file names no subsystems; reactions are grouped by the subsystem or pathway that their identifiers have in BiGG, VMH, KEGG or MetaCyc, so a group may be only a fragment of its pathway.

Biomass and maintenance functions
- ATP + H2O -> ADP + phosphate + H+ in the [cytoplasm]. ATPase, cytosolic (EC 3.6.1.15, 3.6.1.3, 3.6.1.5), no gene assigned.

Fatty acid biosynthesis
- ATP + acetyl-CoA + bicarbonate <-> ADP + phosphate + H+ + malonyl-CoA in the [endoplasmic reticulum]. acetyl-CoA:carbon-dioxide ligase (ADP-forming), no gene assigned.

Citrate cycle
- ATP + citrate(3-) + CoA -> acetyl-CoA + ADP + oxaloacetate(2-) + phosphate in the [cytoplasm]. ATP-citrate lyase, no gene assigned.